Path2Models BMID000000141408: D-Glutamine and D-glutamate metabolism
Organism: Thioalkalimicrobium cyclicum (strain DSM 14477 / JCM 11371 / ALM1)
5 reactions and 7 genes.
The model assigns no subsystems; reactions are grouped by the KEGG pathway of their KEGG reaction, so a group may be only a fragment of its pathway. Arrows are two-way because the pipeline did not curate directions.

reaction | equation | compartment | EC | gene rule | PMID
UDP-N-acetylmuramoyl-L-alanine:D-glutamate ligase(ADP-forming) | H(+) + ADP + phosphate + UDP-N-acetylmuramoyl-L-alanyl-D-glutamate(4-) <-> UDP-N-acetylmuramoyl-L-alaninate(3-) + ATP + D-glutamate | intracellular | 6.3.2.9 | Thicy_1344 | -
UDP-N-acetylmuramate:L-alanine ligase (ADP-forming) | H(+) + UDP-N-acetylmuramoyl-L-alaninate(3-) + ADP + phosphate <-> ATP + L-alanine zwitterion + UDP-N-acetyl-alpha-D-muramate | intracellular | 6.3.2.8 | Thicy_0199 | -
L-Glutamine amidohydrolase | H2O + L-glutamine zwitterion <-> NH4(+) + L-glutamate | intracellular | 1.4.1.13, 1.4.7.1, 3.5.1.2, 3.5.1.38, 4.3.3.6, 6.3.5.4, 6.3.5.5 | Thicy_1277 | -
L-Glutamate:NADP+ oxidoreductase (deaminating) | H2O + NADP(+) + L-glutamate <-> H(+) + NH4(+) + 2-oxoglutarate + NADPH | intracellular | 1.4.1.13, 1.4.1.2, 1.4.1.3, 1.4.1.4 | Thicy_0254 or Thicy_0252 or Thicy_0253 or Thicy_1437 | -
L-glutamate:NAD+ oxidoreductase (deaminating) | H2O + NAD(+) + L-glutamate <-> H(+) + NADH(2-) + NH4(+) + 2-oxoglutarate | intracellular | 1.4.1.2, 1.4.1.3, 1.4.1.4 | Thicy_0254 or Thicy_0252 or Thicy_0253 or Thicy_1437 | -